Nitrogen metabolism in an organism or community that the file does not name
Subsystem of SRR9205781.asm1 (Gibbons-Lab/2021_microbiome_course_data), a genome-scale metabolic model of an organism or community that the file does not name. It holds 14 reactions and 11 genes.
The model file names no subsystems; reactions are grouped by the subsystem or pathway that their identifiers have in BiGG, VMH, KEGG or MetaCyc, so a group may be only a fragment of its pathway.

reaction | equation | compartment | EC | gene rule | PMID
Agmatine deaminase | Agmatine + H2O -> N-Carbamoylputrescine + Ammonium | cytosol | 3.5.3.12 | k141_48_140 | -
N-carbamoylputrescine amidohydrolase | N-Carbamoylputrescine + 2 H2O + H+ -> Bicarbonate + Ammonium + Putrescine | cytosol | - | k141_48_141 | -
Allantoinase | Allantoin + H2O -> Allantoate + H+ | cytosol | 3.5.2.5 | k141_84_55 | -
Glycine cleavage system, cytosol | CO2 + 5,10-Methylenetetrahydrofolate + NADH + Ammonium -> Glycine + NAD+ + 5,6,7,8-Tetrahydrofolate | cytosol | 1.4.4.2, 1.8.1.4, 2.1.2.10 | k141_3_6 | -
NADH:flavorubredoxin oxidoreductase | H+ + NADH + 2 Nitric oxide -> H2O + Nitrous oxide + NAD+ | cytosol | 1.7.1.14 | k141_132_12 or (k141_132_12 and k141_27_31) | -
Nitrous oxide reductase (nadh) | H+ + Nitrous oxide + NADH -> H2O + Nitrogen + NAD+ | cytosol | 1.7.99.6 | k141_106_120 | -
Nitrite Reductase (NADPH) | 5 H+ + 3 NADPH + Nitrite -> 2 H2O + 3 NADP+ + Ammonium | cytosol | 1.7.1.4 | k141_120_7 | -
Nitrite Reductase (Ubiquinole-8, periplasm) | 2 H+ [periplasm] + Nitrite [periplasm] + 3 Ubiquinol-8 [cytosol] -> 2 H2O [periplasm] + Ammonium [periplasm] + 3 Ubiquinone-8 [cytosol] | several | - | k141_59_93 | -
Nitrite Reductase (Menaquinole-8, periplasm) | 2 H+ [periplasm] + 3 Menaquinol 8 [cytosol] + Nitrite [periplasm] -> 2 H2O [periplasm] + 3 Menaquinone 8 [cytosol] + Ammonium [periplasm] | several | - | k141_59_93 | -
Nitrite reductase (NADH) | 4 H+ + 3 NADH + Nitrite -> H2O + 3 NAD+ + Ammonium hydroxide | cytosol | - | k141_120_7 | -
Nitrite reductase (NADPH) | 4 H+ + 3 NADPH + Nitrite -> H2O + 3 NADP+ + Ammonium hydroxide | cytosol | 1.7.1.4 | k141_120_7 | -
Ureidoglycolate hydrolase | H2O + 2 H+ + (-)-Ureidoglycolate -> CO2 + Glyoxylate + 2 Ammonium | cytosol | 3.5.1.116, 3.5.3.19 | - | -
Glutamate dehydrogenase (NAD) | L-Glutamate + H2O + NAD+ <-> 2-Oxoglutarate + 2 H+ + NADH + Ammonia | cytosol | 1.4.1.2, 1.4.1.3, 1.4.1.4 | k141_94_10 | -
L-glutamate ferredoxin oxidoreductase | 2-Oxoglutarate + 2 Reduced ferredoxin + L-Glutamine + 2 H+ -> 2 Oxidized ferredoxin + 2 L-Glutamate | cytosol | 1.4.7.1 | k141_89_75 | -